Nucleotide Salvage Pathway in an organism or community that the file does not name
Subsystem of P3_C2 (Mvgnu/glyclact), a genome-scale metabolic model of an organism or community that the file does not name. It holds 111 reactions and 60 genes.
The model file names no subsystems; reactions are grouped by the subsystem or pathway that their identifiers have in BiGG, VMH, KEGG or MetaCyc, so a group may be only a fragment of its pathway.

- AMP + ATP <-> 2 ADP in the cytosol. Adenylate kinase (EC 2.7.4.3), encoded by JDLLKACB_00532.
- ATP -> CAMP + Diphosphate in the cytosol. Adenylate cyclase (EC 4.6.1.1), encoded by JDLLKACB_00560 or JDLLKACB_01100 or JDLLKACB_02906.
- CAMP + H2O -> AMP + H+ in the cytosol. 3',5'-cyclic-nucleotide phosphodiesterase (EC 3.1.4.17, 3.1.4.53), encoded by JDLLKACB_01834.
- ADPribose + H2O -> AMP + 2 H+ + Alpha-D-Ribose 5-phosphate in the cytosol. ADPribose diphosphatase (EC 3.6.1.13), encoded by JDLLKACB_01059 or JDLLKACB_02793.
- 2 ATP + H+ -> P1,P4-Bis(5'-adenosyl) tetraphosphate + Diphosphate in the cytosol. Ap4A synthetase (EC 2.7.7), encoded by JDLLKACB_02264 or JDLLKACB_02552.
- P1,P4-Bis(5'-adenosyl) tetraphosphate + H2O -> 2 ADP + 2 H+ in the cytosol. Ap4A hydrolase (EC 3.6.1.41), no gene assigned.
- ATP + H2O + H+ -> ITP + Ammonium in the cytosol. ATP amine hydrolysis (spontaneous) (EC 3.5.4.17, 3.5.4.18), spontaneous (no gene).
- H2O + ITP -> H+ + IDP + Phosphate in the cytosol. Nucleoside-triphosphatase (ITP) (EC 3.6.1.5), encoded by JDLLKACB_03614.
- H2O + ITP -> H+ + IMP + Diphosphate in the cytosol. Nucleoside triphosphate pyrophosphorylase (itp) (EC 3.6.1.-, 3.6.1.8, 3.6.1.9), encoded by JDLLKACB_00061.
- H2O + IMP -> Inosine + Phosphate in the cytosol. 5'-nucleotidase (IMP) (EC 3.1.3.5, 3.1.3.99), encoded by JDLLKACB_02446.
- H2O + Inosine -> Hypoxanthine + D-Ribose in the cytosol. Inosine hydrolase (EC 3.2.2.1, 3.2.2.2, 3.2.2.8), encoded by JDLLKACB_02214.
- Hypoxanthine + 5-Phospho-alpha-D-ribose 1-diphosphate -> IMP + Diphosphate in the cytosol. Hypoxanthine phosphoribosyltransferase (Hypoxanthine) (EC 2.4.2.8), encoded by JDLLKACB_02275 or JDLLKACB_02536.
- Inosine + Phosphate <-> Hypoxanthine + Alpha-D-Ribose 1-phosphate in the cytosol. Purine-nucleoside phosphorylase (Inosine) (EC 2.4.2.1, 2.4.2.15), encoded by JDLLKACB_00081 or JDLLKACB_03057.
- Deoxyinosine + Phosphate <-> 2-Deoxy-D-ribose 1-phosphate + Hypoxanthine in the cytosol. Purine-nucleoside phosphorylase (Deoxyinosine) (EC 2.4.2.1, 2.4.2.4), encoded by JDLLKACB_00081 or JDLLKACB_03057.
- Deoxyuridine + Phosphate <-> 2-Deoxy-D-ribose 1-phosphate + Uracil in the cytosol. Deoxyuridine phosphorylase (EC 2.4.2.1, 2.4.2.2, 2.4.2.3, 2.4.2.4), encoded by JDLLKACB_03057.
- Deoxyadenosine + Phosphate <-> 2-Deoxy-D-ribose 1-phosphate + Adenine in the cytosol. Purine-nucleoside phosphorylase (Deoxyadenosine) (EC 2.4.2.1), encoded by JDLLKACB_00081 or JDLLKACB_03057.
- Deoxyguanosine + Phosphate <-> 2-Deoxy-D-ribose 1-phosphate + Guanine in the cytosol. Purine-nucleoside phosphorylase (Deoxyguanosine) (EC 2.4.2.1, 2.4.2.4), encoded by JDLLKACB_03057.
- Phosphate + Thymidine <-> 2-Deoxy-D-ribose 1-phosphate + Thymine in the cytosol. Thymidine phosphorylase (EC 2.4.2.2, 2.4.2.4), encoded by JDLLKACB_00098.
- Guanine + 5-Phospho-alpha-D-ribose 1-diphosphate -> GMP + Diphosphate in the cytosol. Guanine phosphoribosyltransferase (EC 2.4.2.22, 2.4.2.7, 2.4.2.8), encoded by JDLLKACB_02275 or JDLLKACB_02536 or JDLLKACB_03135.
- ATP + GMP <-> ADP + GDP in the cytosol. Guanylate kinase (GMP:ATP) (EC 2.7.4.8), encoded by JDLLKACB_01487.
- GMP + H2O -> Guanosine + Phosphate in the cytosol. 5'-nucleotidase (GMP) (EC 3.1.3.5), encoded by JDLLKACB_01045 or JDLLKACB_02446.
- Guanosine + Phosphate <-> Guanine + Alpha-D-Ribose 1-phosphate in the cytosol. Purine-nucleoside phosphorylase (Guanosine) (EC 2.4.2.1, 2.4.2.15), encoded by JDLLKACB_00081 or JDLLKACB_03057.
- Adenosine + Phosphate <-> Adenine + Alpha-D-Ribose 1-phosphate in the cytosol. Purine-nucleoside phosphorylase (Adenosine) (EC 2.4.2.1), encoded by JDLLKACB_00081 or JDLLKACB_03057.
- Adenine + H2O + H+ -> Hypoxanthine + Ammonium in the cytosol. Adenine deaminase (EC 3.5.4.2), encoded by JDLLKACB_00271.
- Adenine + 5-Phospho-alpha-D-ribose 1-diphosphate -> AMP + Diphosphate in the cytosol. Adenine phosphoribosyltransferase (EC 2.4.2.7, 2.4.2.8), encoded by JDLLKACB_03135.
- Phosphate + Xanthosine <-> Alpha-D-Ribose 1-phosphate + Xanthine in the cytosol. Purine-nucleoside phosphorylase (Xanthosine) (EC 2.4.2.-, 2.4.2.1), encoded by JDLLKACB_00081 or JDLLKACB_03057.
- H2O + NAD+ + Xanthine -> H+ + NADH + Urate in the cytosol. Xanthine dehydrogenase (EC 1.17.1.4), no gene assigned.
- 5-Phospho-alpha-D-ribose 1-diphosphate + Xanthine -> Diphosphate + Xanthosine 5'-phosphate in the cytosol. Xanthine phosphoribosyltransferase (EC 2.4.2.22, 2.4.2.8), encoded by JDLLKACB_02275 or JDLLKACB_02536 or JDLLKACB_02907.
- H2O + Xanthosine 5'-phosphate -> Phosphate + Xanthosine in the cytosol. 5'-nucleotidase (XMP) (EC 3.1.3.5), encoded by JDLLKACB_02446.
- H2O + Xanthosine -> D-Ribose + Xanthine in the cytosol. Xanthosine hydrolase (EC 3.2.2.1), encoded by JDLLKACB_02214.
- 5,6-dihydrouracil + NAD+ <-> H+ + NADH + Uracil in the cytosol. Dihydrouracil dehydrogenase (NAD) (EC 1.3.1.1), no gene assigned.
- 5-Phospho-alpha-D-ribose 1-diphosphate + Uracil -> Diphosphate + UMP in the cytosol. Uracil phosphoribosyltransferase (EC 2.4.2.9), encoded by JDLLKACB_01480 or JDLLKACB_02073.
- H2O + UMP -> Phosphate + Uridine in the cytosol. 5'-nucleotidase (UMP) (EC 3.1.3.5), encoded by JDLLKACB_01045 or JDLLKACB_02446.
- ATP + UMP <-> ADP + UDP in the cytosol. UMP kinase (EC 2.7.4.14, 2.7.4.22, 2.7.4.4), encoded by JDLLKACB_01066 and JDLLKACB_01628.
- Cytosine + H2O + H+ -> Ammonium + Uracil in the cytosol. Cytosine deaminase (EC 3.5.4.1), encoded by JDLLKACB_01824 or JDLLKACB_02072.
- ATP + CMP <-> ADP + CDP in the cytosol. Cytidylate kinase (CMP) (EC 2.7.4.14, 2.7.4.25), encoded by JDLLKACB_01066.
- ATP + CDP <-> ADP + CTP in the cytosol. Nucleoside-diphosphate kinase (ATP:CDP) (EC 2.7.4.6), encoded by JDLLKACB_01217.
- CTP + H2O -> CDP + H+ + Phosphate in the cytosol. Nucleoside-triphosphatase (CTP) (EC 3.6.1.15, 3.6.1.5), encoded by JDLLKACB_00062 or JDLLKACB_03614.
- CDP + H+ + Phosphoenolpyruvate -> CTP + Pyruvate in the cytosol. Pyruvate kinase(4) (EC 2.7.1.40), no gene assigned.
- CTP + H2O -> CMP + H+ + Diphosphate in the cytosol. Nucleoside triphosphate pyrophosphorylase (ctp) (EC 3.6.1.65, 3.6.1.8, 3.6.1.9), encoded by JDLLKACB_02500 or JDLLKACB_02600 or JDLLKACB_02793.
- CTP + Reduced thioredoxin -> DCTP + H2O + Oxidized thioredoxin in the cytosol. Ribonucleoside triphosphate reductase  CTP (EC 1.17.4.2), encoded by JDLLKACB_00260.
- DCTP + H2O + H+ -> DUTP + Ammonium in the cytosol. DCTP deaminase (EC 3.5.4.13), encoded by JDLLKACB_03346.
- DUTP + H2O -> DUMP + H+ + Diphosphate in the cytosol. DUTP diphosphatase (EC 3.6.1.-, 3.6.1.23, 3.6.1.9), encoded by JDLLKACB_01394 or JDLLKACB_02793.
- DUMP + 5,10-Methylenetetrahydrofolate -> 7,8-Dihydrofolate + DTMP in the cytosol. Thymidylate synthase (EC 2.1.1.45), encoded by JDLLKACB_01789.
- ATP + DTMP <-> ADP + DTDP in the cytosol. DTMP kinase (EC 2.7.4.12, 2.7.4.13, 2.7.4.9), encoded by JDLLKACB_00381.
- ATP + DTDP <-> ADP + DTTP in the cytosol. Nucleoside-diphosphate kinase (ATP:dTDP) (EC 2.7.4.6), encoded by JDLLKACB_01217.
- DTTP + H2O -> DTMP + H+ + Diphosphate in the cytosol. Nucleoside triphosphate pyrophosphorylase (dttp) (EC 3.6.1.19, 3.6.1.9), encoded by JDLLKACB_00078 or JDLLKACB_02600 or JDLLKACB_02793.
- DTMP + H2O -> Phosphate + Thymidine in the cytosol. 5'-nucleotidase (dTMP) (EC 3.1.3.35, 3.1.3.5, 3.1.3.89), encoded by JDLLKACB_02446.
- ATP + Thymidine -> ADP + DTMP + H+ in the cytosol. Thymidine kinase (ATP:thymidine) (EC 2.7.1.145, 2.7.1.21), encoded by JDLLKACB_00399.
- DTDP + H+ + Phosphoenolpyruvate -> DTTP + Pyruvate in the cytosol. RE2954, no gene assigned.
- ATP + DUMP <-> ADP + DUDP in the cytosol. Uridylate kinase (dUMP) (EC 2.7.4.13, 2.7.4.4, 2.7.4.9), no gene assigned.
- ATP + DUDP <-> ADP + DUTP in the cytosol. Nucleoside-diphosphate kinase (ATP:dUDP) (EC 2.7.4.6), encoded by JDLLKACB_01217.
- ATP + DCDP <-> ADP + DCTP in the cytosol. Nucleoside-diphosphate kinase (ATP:dCDP) (EC 2.7.4.6), encoded by JDLLKACB_01217.
- DCTP + H2O -> DCMP + H+ + Diphosphate in the cytosol. Nucleoside triphosphate pyrophosphorylase (dctp) (EC 3.6.1.12, 3.6.1.65, 3.6.1.9), encoded by JDLLKACB_02500 or JDLLKACB_02600 or JDLLKACB_02793.
- ATP + DCMP <-> ADP + DCDP in the cytosol. Cytidylate kinase (dCMP) (EC 2.7.4.13, 2.7.4.14, 2.7.4.25), encoded by JDLLKACB_01066.
- DCMP + H2O -> Deoxycytidine + Phosphate in the cytosol. 5'-nucleotidase (dCMP) (EC 3.1.3.5, 3.1.3.89), encoded by JDLLKACB_02446.
- CDP + Reduced thioredoxin -> DCDP + H2O + Oxidized thioredoxin in the cytosol. Ribonucleoside-diphosphate reductase (CDP) (EC 1.17.4.1), encoded by JDLLKACB_01619 or JDLLKACB_02759 or (JDLLKACB_00258 and JDLLKACB_00259).
- CDP + Glutaredoxin (reduced) -> DCDP + Glutaredoxin (oxidized) + H2O in the cytosol. Ribonucleoside-diphosphate reductase (CDP) (glutaredoxin), encoded by JDLLKACB_00258 and JDLLKACB_00259.
- 2 GTP -> Cyclic diguanosine monophosphate + 2 Diphosphate in the cytosol. Diguanylate cyclase, encoded by JDLLKACB_00313 or JDLLKACB_02242 or JDLLKACB_02243 or JDLLKACB_02440 or JDLLKACB_03594.
- ATP + Deoxyuridine -> ADP + DUMP + H+ in the cytosol. Deoxyuridine kinase (ATP:Deoxyuridine) (EC 2.7.1.145, 2.7.1.21), encoded by JDLLKACB_00399.
- GTP + 2 H2O -> GMP + 2 H+ + 2 Phosphate in the cytosol. GTP diphosphohydrolase (EC 3.6.1.5), encoded by JDLLKACB_01460.
- GTP + H2O + H+ -> Ammonium + XTP in the cytosol. GTP amine hydrolysis (spontaneous), spontaneous (no gene).
- H2O + XTP -> H+ + Diphosphate + Xanthosine 5'-phosphate in the cytosol. Nucleoside triphosphate pyrophosphorylase (xtp) (EC 3.6.1.-, 3.6.1.66), encoded by JDLLKACB_00061.
- GTP -> 3',5'-Cyclic GMP + Diphosphate in the cytosol. Guanylate cyclase (EC 4.6.1.1, 4.6.1.2), encoded by JDLLKACB_01100 or JDLLKACB_02112 or JDLLKACB_02906.
- 3',5'-Cyclic GMP + H2O -> GMP + H+ in the cytosol. 3',5'-cyclic-nucleotide phosphodiesterase (EC 3.1.4.17, 3.1.4.35), encoded by JDLLKACB_01834.
- 5-Phosphoguanylyl(3->5)guanosine + H2O -> 2 GMP + H+ in the cytosol. Linear diguanylate phosphodiesterase, no gene assigned.
- ATP + GDP <-> ADP + GTP in the cytosol. Nucleoside-diphosphate kinase (ATP:GDP) (EC 2.7.4.6), encoded by JDLLKACB_01217.
- ATP + UDP <-> ADP + UTP in the cytosol. Nucleoside-diphosphate kinase (ATP:UDP) (EC 2.7.4.6), encoded by JDLLKACB_01217.
- H2O + UTP -> H+ + Diphosphate + UMP in the cytosol. Nucleoside triphosphate pyrophosphorylase (utp) (EC 3.6.1.8, 3.6.1.9), encoded by JDLLKACB_00078 or JDLLKACB_02600.
- Reduced thioredoxin + UTP -> DUTP + H2O + Oxidized thioredoxin in the cytosol. Ribonucleoside triphosphate reductase  UTP (EC 1.17.4.2), encoded by JDLLKACB_00260.
- ATP + H+ + Nicotinate D-ribonucleotide <-> Deamino-NAD+ + Diphosphate in the cytosol. Nicotinate-nucleotide adenylyltransferase (EC 2.7.7.1, 2.7.7.18), encoded by JDLLKACB_01227.
- H2O + Xanthosine 5'-phosphate -> Phosphate + Xanthosine in the periplasm. 5'-nucleotidase (XMP) (EC 3.1.3.5), encoded by JDLLKACB_02446.
- H2O + IMP -> Inosine + Phosphate in the periplasm. 5'-nucleotidase (IMP) (EC 3.1.3.5, 3.1.3.99), encoded by JDLLKACB_02446.
- DIMP C10H12N4O7P + H2O -> Deoxyinosine + Phosphate in the periplasm. 5'-nucleotidase (dIMP) (periplasm), encoded by JDLLKACB_02446.
- DUMP + H2O -> Deoxyuridine + Phosphate in the periplasm. 5'-nucleotidase (dUMP) (EC 3.1.3.5, 3.1.3.89), encoded by JDLLKACB_02446.
- H2O + UMP -> Phosphate + Uridine in the periplasm. 5'-nucleotidase (UMP) (EC 3.1.3.5), encoded by JDLLKACB_02446.
- DCMP + H2O -> Deoxycytidine + Phosphate in the periplasm. 5'-nucleotidase (dCMP) (EC 3.1.3.5, 3.1.3.89), encoded by JDLLKACB_02446.
- CMP + H2O -> Cytidine + Phosphate in the cytosol. 5'-nucleotidase (CMP) (EC 3.1.3.5, 3.1.3.91), encoded by JDLLKACB_01045 or JDLLKACB_02446.
- Cytidine + H2O + H+ -> Ammonium + Uridine in the cytosol. Cytidine deaminase (EC 3.5.4.5), encoded by JDLLKACB_00099.
- CMP + H2O -> Cytidine + Phosphate in the periplasm. 5'-nucleotidase (CMP) (EC 3.1.3.5, 3.1.3.91), encoded by JDLLKACB_02446.
- DTMP + H2O -> Phosphate + Thymidine in the periplasm. 5'-nucleotidase (dTMP) (EC 3.1.3.35, 3.1.3.5, 3.1.3.89), encoded by JDLLKACB_02446.
- DAMP + H2O -> Deoxyadenosine + Phosphate in the periplasm. 5'-nucleotidase (dAMP) (EC 3.1.3.5, 3.1.3.89), encoded by JDLLKACB_02446.
- AMP + H2O -> Adenosine + Phosphate in the cytosol. 5'-nucleotidase (AMP) (EC 3.1.3.5), encoded by JDLLKACB_01045 or JDLLKACB_02446.
- Adenosine + H2O + H+ -> Inosine + Ammonium in the cytosol. Adenosine deaminase (EC 3.5.4.4), encoded by JDLLKACB_00097.
- AMP + H2O -> Adenosine + Phosphate in the periplasm. 5'-nucleotidase (AMP) (EC 3.1.3.5), encoded by JDLLKACB_02446.
- DGMP + H2O -> Deoxyguanosine + Phosphate in the periplasm. 5'-nucleotidase (dGMP) (EC 3.1.3.5, 3.1.3.89), encoded by JDLLKACB_02446.
- GMP + H2O -> Guanosine + Phosphate in the periplasm. 5'-nucleotidase (GMP) (EC 3.1.3.5), encoded by JDLLKACB_02446.
- GTP + H2O -> GDP + H+ + Phosphate in the cytosol. Nucleoside-triphosphatase (GTP) (EC 3.6.1.15, 3.6.1.5, 3.6.5.1, 3.6.5.2, 3.6.5.3, 3.6.5.4, 3.6.5.5, 3.6.5.6), encoded by JDLLKACB_00557 or JDLLKACB_01771 or JDLLKACB_01847 or JDLLKACB_03614 or (JDLLKACB_00556 and JDLLKACB_03485).
- GTP + H2O -> GMP + H+ + Diphosphate in the cytosol. Nucleoside triphosphate pyrophosphorylase (gtp) (EC 3.6.1.-, 3.6.1.8, 3.6.1.9), encoded by JDLLKACB_02600 or JDLLKACB_02793.
- ATP + H2O -> AMP + H+ + Diphosphate in the cytosol. Nucleoside triphosphate pyrophosphorylase (atp) (EC 3.6.1.8, 3.6.1.9), encoded by JDLLKACB_02600.
- GTP + H2O -> Guanosine + Inorganic triphosphate in the cytosol. Nucleoside triphosphate tripolyhydrolase, encoded by JDLLKACB_01288.
- ADP + Reduced thioredoxin -> DADP + H2O + Oxidized thioredoxin in the cytosol. Ribonucleoside-diphosphate reductase (ADP) (EC 1.17.4.1), encoded by JDLLKACB_01619 or JDLLKACB_02759 or (JDLLKACB_00258 and JDLLKACB_00259).
- ATP + DAMP <-> ADP + DADP in the cytosol. Deoxyadenylate kinase (EC 2.7.4.11, 2.7.4.13, 2.7.4.3), encoded by JDLLKACB_00532.
- ATP + DADP <-> ADP + DATP in the cytosol. Nucleoside-diphosphate kinase (ATP:dADP) (EC 2.7.4.6), encoded by JDLLKACB_01217.
- DATP + H2O + H+ -> DITP(4-) + Ammonium in the cytosol. DATP amine hydrolysis (spontaneous), spontaneous (no gene).
- DITP(4-) + H2O -> DIMP C10H12N4O7P + H+ + Diphosphate in the cytosol. Nucleoside triphosphate pyrophosphorylase (ditp) (EC 3.6.1.-, 3.6.1.66), encoded by JDLLKACB_00061.
- DIMP C10H12N4O7P + H2O -> Deoxyinosine + Phosphate in the cytosol. 5'-nucleotidase (dIMP), no gene assigned.
- DATP + H2O -> DAMP + H+ + Diphosphate in the cytosol. Nucleoside triphosphate pyrophosphorylase (datp) (EC 3.6.1.19, 3.6.1.9), encoded by JDLLKACB_02600.
- DAMP + H2O -> Deoxyadenosine + Phosphate in the cytosol. 5'-nucleotidase (dAMP) (EC 3.1.3.5, 3.1.3.89), encoded by JDLLKACB_02446.
- ADP + Glutaredoxin (reduced) -> DADP + Glutaredoxin (oxidized) + H2O in the cytosol. Ribonucleoside-diphosphate reductase (ADP) (glutaredoxin), encoded by JDLLKACB_00258 and JDLLKACB_00259.
- GDP + Reduced thioredoxin -> DGDP + H2O + Oxidized thioredoxin in the cytosol. Ribonucleoside-diphosphate reductase (GDP) (EC 1.17.4.1), encoded by JDLLKACB_01619 or JDLLKACB_02759 or (JDLLKACB_00258 and JDLLKACB_00259).
- ATP + DGMP <-> ADP + DGDP in the cytosol. Deoxyguanylate kinase (dGMP:ATP) (EC 2.7.4.12, 2.7.4.13, 2.7.4.8), encoded by JDLLKACB_01487.
- ATP + DGDP <-> ADP + DGTP in the cytosol. Nucleoside-diphosphate kinase (ATP:dGDP) (EC 2.7.4.6), encoded by JDLLKACB_01217.
- DGTP + H2O -> DGMP + H+ + Diphosphate in the cytosol. Nucleoside triphosphate pyrophosphorylase (dgtp) (EC 3.6.1.-, 3.6.1.19, 3.6.1.9), encoded by JDLLKACB_02600 or JDLLKACB_02793.
- DGMP + H2O -> Deoxyguanosine + Phosphate in the cytosol. 5'-nucleotidase (dGMP) (EC 3.1.3.5, 3.1.3.89), encoded by JDLLKACB_02446.
- DGTP + H2O -> Deoxyguanosine + Inorganic triphosphate in the cytosol. Nucleoside triphosphate tripolyhydrolase (EC 3.1.5.1), encoded by JDLLKACB_01288.
- GDP + Glutaredoxin (reduced) -> DGDP + Glutaredoxin (oxidized) + H2O in the cytosol. Ribonucleoside-diphosphate reductase (GDP) (glutaredoxin), encoded by JDLLKACB_00258 and JDLLKACB_00259.
- Reduced thioredoxin + UDP -> DUDP + H2O + Oxidized thioredoxin in the cytosol. Ribonucleoside-diphosphate reductase (UDP) (EC 1.17.4.1), encoded by JDLLKACB_01619 or JDLLKACB_02759 or (JDLLKACB_00258 and JDLLKACB_00259).
- Glutaredoxin (reduced) + UDP -> DUDP + Glutaredoxin (oxidized) + H2O in the cytosol. Ribonucleoside-diphosphate reductase (UDP) (glutaredoxin), encoded by JDLLKACB_00258 and JDLLKACB_00259.
- ATP + Reduced thioredoxin -> DATP + H2O + Oxidized thioredoxin in the cytosol. Ribonucleoside triphosphate reductase  ATP (EC 1.17.4.2), encoded by JDLLKACB_00260.
- GTP + Reduced thioredoxin -> DGTP + H2O + Oxidized thioredoxin in the cytosol. Ribonucleoside triphosphate reductase  GTP (EC 1.17.4.2), encoded by JDLLKACB_00260.